One subsystem of GCA_003086375-draft (mjrimon/Sulfolobus-panGEM), a genome-scale metabolic model of an organism or community that the file does not name: 23 reactions and 3 genes.

1. 3-Hydroxypropionyl-CoA hydro-lyase, EC 4.2.1.17
   3-Hydroxypropanoyl-CoA <-> H2O + Acrylyl-CoA  (cytosol)
   Genes: PVU70008.1

2. 3-Hydroxyisopentyl-CoA hydro-lyase, EC 4.2.1.17
   3-Hydroxyisovaleryl-CoA <-> H2O + H+ + Dimethylacryloyl-CoA  (cytosol)
   Genes: PVU70008.1

3. (S)-3-Hydroxydodecanoyl-CoA hydro-lyase, EC 4.2.1.17
   (S)-3-Hydroxydodecanoyl-CoA <-> H2O + (2E)-Dodecenoyl-CoA  (cytosol)
   Genes: PVU70008.1

4. (2S,3S)-3-Hydroxy-2-methylbutanoyl-CoA hydro-liase, EC 4.2.1.17
   2-methyl-3-hydroxy-butyryl-CoA <-> H2O + Tiglyl-CoA  (cytosol)
   Genes: PVU70008.1

5. Enoyl-CoA-hydratase-1, EC 4.2.1.17
   H2O + H+ + Tiglyl-CoA <-> 3-Hydroxy-2-methyl-butyryl-CoA  (cytosol)
   Genes: PVU70008.1

6. (S)-3-Hydroxyisobutyryl-CoA hydro-lyase, EC 4.2.1.17
   H2O + Methacrylyl-CoA <-> (S)-3-Hydroxyisobutyryl-CoA  (cytosol)
   Genes: PVU70008.1

7. (S)-3-Hydroxyhexadecanoyl-CoA hydro-lyase, EC 4.2.1.17
   (S)-3-Hydroxyhexadecanoyl-CoA <-> H2O + (2E)-Hexadecenoyl-CoA  (cytosol)
   Genes: PVU70008.1

8. (S)-3-Hydroxytetradecanoyl-CoA hydro-lyase, EC 4.2.1.17
   (S)-3-Hydroxytetradecanoyl-CoA <-> H2O + (2E)-Tetradecenoyl-CoA  (cytosol)
   Genes: PVU70008.1

9. (S)-Hydroxydecanoyl-CoA hydro-lyase, EC 4.2.1.17
   (S)-Hydroxydecanoyl-CoA <-> H2O + (2E)-Decenoyl-CoA  (cytosol)
   Genes: PVU70008.1

10. (S)-Hydroxyoctanoyl-CoA hydro-lyase, EC 4.2.1.17
   (S)-Hydroxyoctanoyl-CoA <-> H2O + (2E)-Octenoyl-CoA  (cytosol)
   Genes: PVU70008.1

11. (S)-Hydroxyhexanoyl-CoA hydro-lyase, EC 4.2.1.17
   (S)-Hydroxyhexanoyl-CoA <-> H2O + (2E)-Hexenoyl-CoA  (cytosol)
   Genes: PVU70008.1

12. cis-2-Methyl-5-isopropylhexa-2,5-dienoyl-CoA hydro-lyase, EC 4.2.1.17
   H2O + cis-2-Methyl-5-isopropylhexa-2,5-dienoyl-CoA <-> 3-Hydroxy-2,6-dimethyl-5-methylene-heptanoyl-CoA  (cytosol)
   Genes: PVU70008.1

13. trans-2-Methyl-5-isopropylhexa-2,5-dienoyl-CoA hydro-lyase, EC 4.2.1.17
   H2O + trans-2-Methyl-5-isopropylhexa-2,5-dienoyl-CoA <-> 3-Hydroxy-2,6-dimethyl-5-methylene-heptanoyl-CoA  (cytosol)
   Genes: PVU70008.1

14. (3S)-3-hydroxyacyl-CoA hydro-lyase, EC 4.2.1.17
   H2O + 5-Carboxy-2-pentenoyl-CoA <-> H+ + (3S)-3-Hydroxyadipyl-CoA  (cytosol)
   Genes: PVU70008.1

15. (3S)-3-Hydroxyacyl-CoA hydro-lyase, EC 4.2.1.17
   (S)-3-Hydroxyacyl-CoA <-> H2O + trans-2-Enoyl-CoA  (cytosol)
   Genes: PVU70008.1

16. (3R)-3-Hydroxyacyl-CoA hydro-lyase, EC 4.2.1.17
   (R)-3-Hydroxyacyl-CoA <-> H2O + cis-2,3-Dehydroacyl-CoA  (cytosol)
   Genes: PVU70008.1

17. rxn07679, EC 4.2.1.17
   3-Hydroxy-OPC8-CoA <-> H2O + trans-2-Enoyl-OPC8-CoA  (cytosol)
   Genes: PVU70008.1

18. rxn07683, EC 4.2.1.17
   3-Hydroxy-OPC6-CoA <-> H2O + trans-2-Enoyl-OPC6-CoA  (cytosol)
   Genes: PVU70008.1

19. rxn07687, EC 4.2.1.17
   3-Hydroxy-OPC4-CoA <-> H2O + trans-2-Enoyl-OPC4-CoA  (cytosol)
   Genes: PVU70008.1

20. 3-hydroxy-5-methylhex-4-enoyl-CoA hydro-lyase, EC 4.2.1.17
   H2O + (2E)-5-Methylhexa-2,4-dienoyl-CoA <-> 3-Hydroxy-5-methylhex-4-enoyl-CoA  (cytosol)
   Genes: PVU70008.1

21. 3-hydroxyacyl-CoA dehydratase (3-hydroxyoctadecanoyl-CoA), EC 4.2.1.17
   (S)-3-Hydroxyoctadecanoyl-CoA <-> H2O + (2E)-Octadecenoyl-CoA  (cytosol)
   Genes: PVU70008.1

22. Enoyl-CoA hydratase, EC 4.2.1.17
   H2O + H+ + Methacrylyl-CoA <-> 3-Hydroxyisobutyryl-CoA  (cytosol)
   Genes: PVU70008.1

23. 3-Hydroxy-2-methylpropanoate:NAD+ oxidoreductase, EC 1.1.1.31
   NAD + (2R)-3-hydroxy-2-methylpropanoate <-> H+ + NADH + (2S)-2-methyl-3-oxopropanoate  (cytosol)
   Genes: PVU69174.1 or PVU70017.1

Subsystem: benzoyl-CoA biosynthesis